Path2Models BMID000000140690: Phenylpropanoid biosynthesis
Organism: Planctomyces limnophilus (strain ATCC 43296 / DSM 3776 / IFAM 1008 / 290)
3 reactions and 1 gene.
The model assigns no subsystems; reactions are grouped by the KEGG pathway of their KEGG reaction, so a group may be only a fragment of its pathway. Arrows are two-way because the pipeline did not curate directions.

- 4-hydroxycinnamyl alcohol <=> p-hydroxyphenyl lignin in the intracellular. Donor:hydrogen-peroxide oxidoreductase (EC 1.11.1.21, 1.11.1.7), encoded by Plim_1663.
- coniferol <=> guaiacyl lignin in the intracellular. Donor:hydrogen-peroxide oxidoreductase (EC 1.11.1.21, 1.11.1.7), encoded by Plim_1663.
- sinapyl alcohol <=> syringal lignin in the intracellular. Donor:hydrogen-peroxide oxidoreductase (EC 1.11.1.21, 1.11.1.7), encoded by Plim_1663.